pyruvate fermentation to propanoate I in an organism or community that the file does not name
Subsystem of output_orthofinder_from_IAI1 (PaulineGHG/aucomana), a genome-scale metabolic model of an organism or community that the file does not name. It holds 5 reactions and 11 genes.

reaction | equation | compartment | EC | gene rule | PMID
anaerobic class I fumarate hydratase (fumarase B) | (S)-malate ⇌ H2O + fumarate | cytosol | - | (CP000802_1_1679) or (CP000802_1_1678) or (CP000802_1_4362) | -
fumarate reductase (anaerobic) | a menaquinol + fumarate ⇌ a menaquinone + succinate | cytosol | - | (CP000802_1_4397) or (CP000802_1_4394) or (CP000802_1_4395) or (CP000802_1_4396) | -
propionyl-CoA:succinate-CoA transferase | propanoyl-CoA + succinate ⇌ propanoate + succinyl-CoA | cytosol | - | CP000802_1_3075 | -
methylmalonyl-CoA mutase | (R)-methylmalonyl-CoA ⇌ succinyl-CoA | cytosol | - | CP000802_1_3072 | -
malate dehydrogenase, (decarboxylating, NAD-requiring) (malic enzyme) | (S)-malate + NAD+ ⇌ oxaloacetate + NADH + H+ | cytosol | - | (CP000802_1_3427) or (CP000802_1_1557) | -

Genes: CP000802_1_1679, CP000802_1_1678, CP000802_1_4362, CP000802_1_3427, CP000802_1_1557, CP000802_1_3072, CP000802_1_4397, CP000802_1_4394, CP000802_1_4395, CP000802_1_4396, CP000802_1_3075